Pathway: Biosynthesis of secondary metabolites - Klebsiella pneumoniae JM45 (part 3 of 3)
KEGG pathway kpj01110
Organism: Klebsiella pneumoniae JM45 (Prokaryotes > Bacteria > Enterobacteria > Klebsiella)
Derived from the reference map by orthology, which does not show that the pathway is active here.

Further reactions
- S-Adenosylmethioninamine + Putrescine <=> Spermidine. S-Adenosylmethioninamine + Putrescine <=> 5'-Methylthioadenosine + Spermidine (R01920, EC 2.5.1.16). Catalysed by spermidine synthase: N559_4299.
- sn-Glycerol 3-phosphate <=> Glycerone phosphate. sn-Glycerol 3-phosphate + NAD+ <=> Glycerone phosphate + NADH + H+ (R00842, EC 1.1.1.94). Catalysed by glycerol-3-phosphate dehydrogenase (NAD(P)+): N559_0196.
- sn-Glycerol 3-phosphate <=> Glycerone phosphate. sn-Glycerol 3-phosphate + NADP+ <=> Glycerone phosphate + NADPH + H+ (R00844, EC 1.1.1.94). Catalysed by glycerol-3-phosphate dehydrogenase (NAD(P)+): N559_0196.
- sn-Glycerol 3-phosphate <=> Glycerone phosphate. sn-Glycerol 3-phosphate + FAD <=> Glycerone phosphate + FADH2 (R00848, EC 1.1.5.3). Catalysed by glycerol-3-phosphate dehydrogenase: N559_1607; glycerol-3-phosphate dehydrogenase subunit B: N559_1606; glycerol-3-phosphate dehydrogenase subunit C: N559_1605.
- sn-Glycerol 3-phosphate <=> 1-Acyl-sn-glycerol 3-phosphate. sn-Glycerol 3-phosphate + Acyl-CoA <=> 1-Acyl-sn-glycerol 3-phosphate + CoA (R00851, EC 2.3.1.15). Catalysed by glycerol-3-phosphate O-acyltransferase: N559_4871.
- sn-Glycerol 3-phosphate <=> 1-Acyl-sn-glycerol 3-phosphate. Acyl phosphate + sn-Glycerol 3-phosphate <=> 1-Acyl-sn-glycerol 3-phosphate + Orthophosphate (R12241, EC 2.3.1.275). Catalysed by acyl phosphate:glycerol-3-phosphate acyltransferase: N559_0715.
- D-Ribulose 5-phosphate <=> D-Xylulose 5-phosphate (R01529, EC 5.1.3.1). Catalysed by ribulose-phosphate 3-epimerase: N559_0397.
- 2-Polyprenyl-6-methoxyphenol <=> 2-Polyprenyl-6-methoxy-1,4-benzoquinone. 2-Polyprenyl-6-methoxyphenol + Oxygen <=> 2-Polyprenyl-6-methoxy-1,4-benzoquinone + H2O (R08773, EC 1.14.13.-). Catalysed by 2-octaprenyl-6-methoxyphenol hydroxylase: N559_0895.
- 2-Polyprenyl-6-methoxy-1,4-benzoquinone <=> 2-Polyprenyl-3-methyl-6-methoxy-1,4-benzoquinone. 2-Polyprenyl-6-methoxy-1,4-benzoquinone + S-Adenosyl-L-methionine <=> 2-Polyprenyl-3-methyl-6-methoxy-1,4-benzoquinone + S-Adenosyl-L-homocysteine (R08774). Catalysed by demethylmenaquinone methyltransferase / 2-methoxy-6-polyprenyl-1,4-benzoquinol methylase: N559_4960.
- 2-Polyprenyl-3-methyl-6-methoxy-1,4-benzoquinone <=> 2-Polyprenyl-3-methyl-5-hydroxy-6-methoxy-1,4-benzoquinone. 2-Polyprenyl-3-methyl-6-methoxy-1,4-benzoquinone + Reduced acceptor + Oxygen <=> 2-Polyprenyl-3-methyl-5-hydroxy-6-methoxy-1,4-benzoquinone + Acceptor + H2O (R08775, EC 1.14.13.-). Catalysed by 3-demethoxyubiquinol 3-hydroxylase: N559_3634.
- D-Fructose 6-phosphate <=> D-Fructose 1,6-bisphosphate. ATP + D-Fructose 6-phosphate <=> ADP + D-Fructose 1,6-bisphosphate (R00756, EC 2.7.1.11). Catalysed by 6-phosphofructokinase 1: N559_5056, N559_5087; 6-phosphofructokinase 2: N559_2099.
- D-Fructose 1,6-bisphosphate <=> Glycerone phosphate + D-Glyceraldehyde 3-phosphate (R01068, EC 4.1.2.13). Catalysed by fructose-bisphosphate aldolase, class II: N559_0883, N559_4062, N559_5084; fructose-bisphosphate aldolase, class I: N559_1710.
- D-Glyceraldehyde 3-phosphate <=> Glycerone phosphate (R01015, EC 5.3.1.1). Catalysed by triosephosphate isomerase (TIM): N559_0141.
- D-Glyceraldehyde 3-phosphate <=> 3-Phospho-D-glyceroyl phosphate. D-Glyceraldehyde 3-phosphate + Orthophosphate + NAD+ <=> 3-Phospho-D-glyceroyl phosphate + NADH + H+ (R01061, EC 1.2.1.12). Catalysed by glyceraldehyde 3-phosphate dehydrogenase (phosphorylating): N559_2595, N559_2828, N559_3095.
- D-Glyceraldehyde 3-phosphate + D-Fructose 6-phosphate <=> D-Erythrose 4-phosphate + D-Xylulose 5-phosphate. D-Fructose 6-phosphate + D-Glyceraldehyde 3-phosphate <=> D-Erythrose 4-phosphate + D-Xylulose 5-phosphate (R01067, EC 2.2.1.1). Catalysed by transketolase: N559_0880, N559_1455, N559_3506, N559_3726, N559_3727.
- D-Glyceraldehyde 3-phosphate + Sedoheptulose 7-phosphate <=> D-Xylulose 5-phosphate + D-Ribose 5-phosphate. Sedoheptulose 7-phosphate + D-Glyceraldehyde 3-phosphate <=> D-Ribose 5-phosphate + D-Xylulose 5-phosphate (R01641, EC 2.2.1.1). Catalysed by transketolase: N559_0880, N559_1455, N559_3506, N559_3726, N559_3727.
- D-Ribose 5-phosphate <=> 5-Phospho-alpha-D-ribose 1-diphosphate. ATP + D-Ribose 5-phosphate <=> AMP + 5-Phospho-alpha-D-ribose 1-diphosphate (R01049, EC 2.7.6.1). Catalysed by ribose-phosphate pyrophosphokinase: N559_2039.
- D-Ribose 5-phosphate <=> D-Ribulose 5-phosphate (R01056, EC 5.3.1.6). Catalysed by ribose 5-phosphate isomerase A: N559_0888.
- D-Glyceraldehyde 3-phosphate + Sedoheptulose 7-phosphate <=> D-Erythrose 4-phosphate + D-Fructose 6-phosphate. Sedoheptulose 7-phosphate + D-Glyceraldehyde 3-phosphate <=> D-Erythrose 4-phosphate + D-Fructose 6-phosphate (R08575, EC 2.2.1.2). Catalysed by transaldolase: N559_1456, N559_4424.
- D-Fructose 6-phosphate <=> D-Fructose 1,6-bisphosphate. D-Fructose 1,6-bisphosphate + H2O <=> D-Fructose 6-phosphate + Orthophosphate (R00762, EC 3.1.3.11). Catalysed by fructose-1,6-bisphosphatase II: N559_0145; fructose-1,6-bisphosphatase I: N559_4671.
- L-2-Aminoadipate <=> 2-Oxoadipate. L-2-Aminoadipate + 2-Oxoglutarate <=> 2-Oxoadipate + L-Glutamate (R01939, EC 2.6.1.39). Catalysed by 2-aminoadipate transaminase: N559_0766.
- 2-Oxoadipate <=> Glutaryl-CoA. 2-Oxoadipate + CoA + NAD+ <=> Glutaryl-CoA + CO2 + NADH + H+ (R01933, EC 1.2.1.-). Catalysed by dihydrolipoyl dehydrogenase: N559_4152, N559_4307; 2-oxoglutarate dehydrogenase E2 component (dihydrolipoamide succinyltransferase): N559_3591.
- Indole <=> L-Tryptophan. L-Serine + Indole <=> L-Tryptophan + H2O (R00674, EC 4.2.1.20). Catalysed by tryptophan synthase alpha chain: N559_3020; tryptophan synthase beta chain: N559_3019.
- S-Adenosyl-L-methionine <=> S-Adenosylmethioninamine. S-Adenosyl-L-methionine + H+ <=> S-Adenosylmethioninamine + CO2 (R00178, EC 4.1.1.50). Catalysed by S-adenosylmethionine decarboxylase: N559_4300.
- Shikimate <=> 3-Dehydroshikimate. Shikimate + PQQ <=> 3-Dehydroshikimate + PQQH2 (R02415, EC 1.1.5.8). Catalysed by quinate dehydrogenase (quinone): N559_2336.
- L-Arginine <=> Agmatine. L-Arginine <=> Agmatine + CO2 (R00566, EC 4.1.1.19). Catalysed by arginine decarboxylase: N559_0861.
- Agmatine <=> Putrescine. Agmatine + H2O <=> Putrescine + Urea (R01157, EC 3.5.3.11). Catalysed by agmatinase: N559_0862.
- Prephenate <=> 3-(4-Hydroxyphenyl)pyruvate. Prephenate + NAD+ <=> 3-(4-Hydroxyphenyl)pyruvate + CO2 + NADH + H+ (R01728, EC 1.3.1.12). Catalysed by chorismate mutase / prephenate dehydrogenase: N559_1333.
- Isocitrate <=> Oxalosuccinate. Isocitrate + NADP+ <=> Oxalosuccinate + NADPH + H+ (R01899, EC 1.1.1.42). Catalysed by isocitrate dehydrogenase: N559_3151.
- Oxalosuccinate <=> 2-Oxoglutarate. Oxalosuccinate <=> 2-Oxoglutarate + CO2 (R00268, EC 1.1.1.42). Catalysed by isocitrate dehydrogenase: N559_3151.
- (S)-Malate <=> Oxaloacetate. (S)-Malate + Quinone <=> Oxaloacetate + Hydroquinone (R00361, EC 1.1.5.4). Catalysed by malate dehydrogenase (quinone): N559_1625, N559_2771.
- (S)-Malate <=> Fumarate. (S)-Malate <=> Fumarate + H2O (R01082, EC 4.2.1.2). Catalysed by fumarate hydratase D: N559_2157; fumarate hydratase, class II: N559_2812.
- D-Glucose 1-phosphate <=> alpha-D-Glucose 6-phosphate (R00959, EC 5.4.2.2). Catalysed by phosphoglucomutase: N559_3618.
- alpha-D-Glucose 6-phosphate <=> beta-D-Glucose 6-phosphate (R02739, EC 5.1.3.15, 5.3.1.9). Catalysed by glucose-6-phosphate 1-epimerase: N559_3096; glucose-6-phosphate isomerase: N559_4888.
- beta-D-Glucose 6-phosphate <=> D-Glucono-1,5-lactone 6-phosphate. beta-D-Glucose 6-phosphate + NADP+ <=> D-Glucono-1,5-lactone 6-phosphate + NADPH + H+ (R02736, EC 1.1.1.363, 1.1.1.49). Catalysed by glucose-6-phosphate 1-dehydrogenase: N559_1893.
- D-Glucono-1,5-lactone 6-phosphate <=> 6-Phospho-D-gluconate. D-Glucono-1,5-lactone 6-phosphate + H2O <=> 6-Phospho-D-gluconate (R02035, EC 3.1.1.31). Catalysed by 6-phosphogluconolactonase: N559_3556, N559_4655.
- 6-Phospho-D-gluconate <=> D-Ribulose 5-phosphate. 6-Phospho-D-gluconate + NADP+ <=> D-Ribulose 5-phosphate + CO2 + NADPH + H+ (R01528, EC 1.1.1.44). Catalysed by 6-phosphogluconate dehydrogenase: N559_1763.
- 6-Phospho-D-gluconate <=> D-Ribulose 5-phosphate. 6-Phospho-D-gluconate + NAD+ <=> D-Ribulose 5-phosphate + CO2 + NADH + H+ (R10221, EC 1.1.1.343). Catalysed by 6-phosphogluconate dehydrogenase: N559_1763.
- beta-D-Glucose 6-phosphate <=> D-Glucono-1,5-lactone 6-phosphate. beta-D-Glucose 6-phosphate + NAD+ <=> D-Glucono-1,5-lactone 6-phosphate + NADH + H+ (R10907, EC 1.1.1.363). Catalysed by glucose-6-phosphate 1-dehydrogenase: N559_1893.
- alpha-D-Glucose 6-phosphate <=> beta-D-Fructose 6-phosphate (R02740, EC 5.3.1.9). Catalysed by glucose-6-phosphate isomerase: N559_4888.
- alpha-D-Glucose 6-phosphate <=> D-Fructose 6-phosphate (R13199, EC 5.3.1.9). Catalysed by glucose-6-phosphate isomerase: N559_4888.
- D-Glucose 1-phosphate <=> D-Glucose 6-phosphate (R08639, EC 5.4.2.2). Catalysed by phosphoglucomutase: N559_3618.
- D-Glucose 6-phosphate <=> D-Glucose. ATP + D-Glucose <=> ADP + D-Glucose 6-phosphate (R00299, EC 2.7.1.2). Catalysed by glucokinase: N559_1513.
- D-Gluconic acid <=> 6-Phospho-D-gluconate. ATP + D-Gluconic acid <=> ADP + 6-Phospho-D-gluconate (R01737, EC 2.7.1.12). Catalysed by gluconokinase: N559_0353.
- D-Glucose <=> D-Glucono-1,5-lactone. D-Glucose + Ubiquinone <=> D-Glucono-1,5-lactone + Ubiquinol (R06620, EC 1.1.5.2). Catalysed by quinoprotein glucose dehydrogenase: N559_4287.
- D-Glucose 6-phosphate <=> D-Fructose 6-phosphate (R00771, EC 5.3.1.9). Catalysed by glucose-6-phosphate isomerase: N559_4888.
- 1D-myo-Inositol 3-phosphate <=> myo-Inositol. 1D-myo-Inositol 3-phosphate + H2O <=> myo-Inositol + Orthophosphate (R01187, EC 3.1.3.25). Catalysed by myo-inositol-1(or 4)-monophosphatase: N559_1390, N559_3696, N559_4843.
- myo-Inositol <=> 2,4,6/3,5-Pentahydroxycyclohexanone. myo-Inositol + NAD+ <=> 2,4,6/3,5-Pentahydroxycyclohexanone + NADH + H+ (R01183, EC 1.1.1.18). Catalysed by myo-inositol 2-dehydrogenase / D-chiro-inositol 1-dehydrogenase: N559_3841, N559_4614.
- Starch <=> D-Glucose 1-phosphate. Starch + Orthophosphate <=> Amylose + D-Glucose 1-phosphate (R02111, EC 2.4.1.1). Catalysed by glycogen phosphorylase: N559_0360, N559_0367; 4-alpha-glucanotransferase: N559_0368; pullulanase: N559_4256.
- Starch <=> Maltose + Dextrin. Starch <=> Dextrin + Maltose (R02112, EC 3.2.1.1). Catalysed by alpha-amylase: N559_0214, N559_1840; maltose alpha-D-glucosyltransferase / alpha-amylase: N559_2454.
- Maltodextrin <=> Maltose. Maltodextrin + H2O <=> Maltose (R11262, EC 3.2.1.1). Catalysed by alpha-amylase: N559_0214, N559_1840; maltose alpha-D-glucosyltransferase / alpha-amylase: N559_2454.
- alpha,alpha-Trehalose <=> D-Glucose. alpha,alpha-Trehalose + H2O <=> 2 D-Glucose (R00010, EC 3.2.1.28). Catalysed by alpha,alpha-trehalase: N559_0285.
- L-Homoserine <=> O-Succinyl-L-homoserine. Succinyl-CoA + L-Homoserine <=> CoA + O-Succinyl-L-homoserine (R01777, EC 2.3.1.46). Catalysed by homoserine O-succinyltransferase/O-acetyltransferase: N559_4907.
- O-Succinyl-L-homoserine <=> Succinate + L-Cystathionine. O-Succinyl-L-homoserine + L-Cysteine <=> L-Cystathionine + Succinate (R03260, EC 2.5.1.48). Catalysed by cystathionine gamma-synthase: N559_5046.
- Succinate <=> Fumarate. Succinate + NAD+ <=> Fumarate + NADH + H+ (R00402, EC 1.3.1.6). Catalysed by fumarate reductase (NADH): N559_2777.
- Succinate <=> Succinyl-CoA. ATP + Succinate + CoA <=> ADP + Orthophosphate + Succinyl-CoA (R00405, EC 6.2.1.5). Catalysed by succinyl-CoA synthetase alpha subunit: N559_3589; succinyl-CoA synthetase beta subunit: N559_3590.
- Succinate <=> Fumarate. Quinone + Succinate <=> Hydroquinone + Fumarate (R02164, EC 1.3.5.1). Catalysed by succinate dehydrogenase flavoprotein subunit: N559_3595; succinate dehydrogenase iron-sulfur subunit: N559_3593; succinate dehydrogenase cytochrome b subunit: N559_3597; succinate dehydrogenase membrane anchor subunit: N559_3596; succinate dehydrogenase flavoprotein subunit: N559_4740; succinate dehydrogenase iron-sulfur subunit: N559_4741; succinate dehydrogenase subunit C: N559_4742; succinate dehydrogenase subunit D: N559_4743.
- L-Threonine <=> Glycine. L-Threonine <=> Glycine + Acetaldehyde (R00751, EC 4.1.2.48). Catalysed by threonine aldolase: N559_3377.
- L-Threonine <=> 2-Oxobutanoate. L-Threonine <=> 2-Oxobutanoate + Ammonia (R00996, EC 4.3.1.19). Catalysed by threonine dehydratase: N559_1979, N559_5015.
- Fe-coproporphyrin III <=> Coproporphyrin III. Fe-coproporphyrin III + 2 H+ <=> Coproporphyrin III + Fe2+ (R11329, EC 4.99.1.9). Catalysed by protoporphyrin/coproporphyrin ferrochelatase: N559_3944.
- Aminofructose 6-phosphate <=> Iminoerythrose 4-phosphate. Aminofructose 6-phosphate + D-Ribose 5-phosphate <=> Iminoerythrose 4-phosphate + Sedoheptulose 7-phosphate (R06590, EC 2.2.1.1). Catalysed by transketolase: N559_0880, N559_1455, N559_3506, N559_3726, N559_3727.
- AMP <=> ADP. ATP + AMP <=> 2 ADP (R00127, EC 2.7.4.3). Catalysed by adenylate kinase: N559_3945.
- IMP <=> 1-(5'-Phosphoribosyl)-5-formamido-4-imidazolecarboxamide. IMP + H2O <=> 1-(5'-Phosphoribosyl)-5-formamido-4-imidazolecarboxamide (R01127, EC 3.5.4.10). Catalysed by phosphoribosylaminoimidazolecarboxamide formyltransferase / IMP cyclohydrolase: N559_4909.
- IMP <=> Xanthosine 5'-phosphate. IMP + NAD+ + H2O <=> Xanthosine 5'-phosphate + NADH + H+ (R01130, EC 1.1.1.205). Catalysed by IMP dehydrogenase: N559_1418.
- Xanthosine 5'-phosphate <=> Xanthine. Xanthosine 5'-phosphate + Diphosphate <=> Xanthine + 5-Phospho-alpha-D-ribose 1-diphosphate (R02142, EC 2.4.2.22, 2.4.2.8). Catalysed by hypoxanthine phosphoribosyltransferase: N559_4286; xanthine phosphoribosyltransferase: N559_4171.
- Xanthosine 5'-phosphate <=> Xanthosine. Xanthosine 5'-phosphate + H2O <=> Xanthosine + Orthophosphate (R02719, EC 3.1.3.5). Catalysed by 5'-nucleotidase: N559_3632; 5'/3'-nucleotidase: N559_1128; 5'-nucleotidase / UDP-sugar diphosphatase: N559_3939.
- Xanthosine <=> Xanthine. Xanthosine + Orthophosphate <=> Xanthine + alpha-D-Ribose 1-phosphate (R02297, EC 2.4.2.1). Catalysed by purine-nucleoside phosphorylase: N559_4450; purine/pyrimidine-nucleoside phosphorylase: N559_4077.
- L-Asparagine <=> L-Aspartate. ATP + L-Aspartate + Ammonia <=> AMP + Diphosphate + L-Asparagine (R00483, EC 6.3.1.1). Catalysed by aspartate--ammonia ligase: N559_5129.
- L-Asparagine <=> L-Aspartate. L-Asparagine + H2O <=> L-Aspartate + Ammonia (R00485, EC 3.5.1.1). Catalysed by L-asparaginase: N559_3081, N559_3129; L-asparaginase / beta-aspartyl-peptidase: N559_3470.
- Sulfate <=> Adenylyl sulfate. ATP + Sulfate <=> Diphosphate + Adenylyl sulfate (R00529, EC 2.7.7.4). Catalysed by sulfate adenylyltransferase subunit 1: N559_1119; sulfate adenylyltransferase subunit 2: N559_1118.
- L-Asparagine <=> L-Aspartate. ATP + L-Aspartate + L-Glutamine + H2O <=> AMP + Diphosphate + L-Asparagine + L-Glutamate (R00578, EC 6.3.5.4). Catalysed by asparagine synthase (glutamine-hydrolysing): N559_3633.
- N-Acetylornithine <=> L-Ornithine. N-Acetylornithine + H2O <=> Acetate + L-Ornithine (R00669, EC 3.5.1.16). Catalysed by acetylornithine deacetylase: N559_5033.
- (S)-Lactate <=> Pyruvate. (S)-Lactate + NAD+ <=> Pyruvate + NADH + H+ (R00703, EC 1.1.1.27). Catalysed by L-lactate dehydrogenase: N559_2678.
- Ethanol <=> Acetaldehyde. Ethanol + NADP+ <=> Acetaldehyde + NADPH + H+ (R00746, EC 1.1.1.2). Catalysed by alcohol dehydrogenase (NADP+): N559_0121.
- Ethanol <=> Acetaldehyde. Ethanol + NAD+ <=> Acetaldehyde + NADH + H+ (R00754, EC 1.1.1.1). Catalysed by S-(hydroxymethyl)glutathione dehydrogenase / alcohol dehydrogenase: N559_2335; alcohol dehydrogenase: N559_1467; acetaldehyde dehydrogenase / alcohol dehydrogenase: N559_2080; alcohol dehydrogenase, propanol-preferring: N559_2437; alcohol dehydrogenase: N559_5073.
- 5-Phosphoribosylamine <=> 5-Phospho-alpha-D-ribose 1-diphosphate. 5-Phosphoribosylamine + Diphosphate + L-Glutamate <=> L-Glutamine + 5-Phospho-alpha-D-ribose 1-diphosphate + H2O (R01072, EC 2.4.2.14). Catalysed by amidophosphoribosyltransferase: N559_1549.
- L-Leucine <=> 4-Methyl-2-oxopentanoate. L-Leucine + 2-Oxoglutarate <=> 4-Methyl-2-oxopentanoate + L-Glutamate (R01090, EC 2.6.1.42). Catalysed by branched-chain amino acid aminotransferase: N559_5017.
- Phenyllactate <=> Phenylpyruvate. Phenyllactate + NAD+ <=> Phenylpyruvate + NADH + H+ (R01370, EC 1.1.1.237). Catalysed by hydroxycarboxylate dehydrogenase B: N559_2201.
- Phenyllactate <=> Phenylpyruvate. Phenyllactate + NADP+ <=> Phenylpyruvate + NADPH + H+ (R01371, EC 1.1.1.237). Catalysed by hydroxycarboxylate dehydrogenase B: N559_2201.
- alpha-D-Glucose <=> beta-D-Glucose (R01602, EC 5.1.3.3). Catalysed by aldose 1-epimerase: N559_3568.
- beta-D-Glucose <=> beta-D-Glucose 6-phosphate. ATP + beta-D-Glucose <=> ADP + beta-D-Glucose 6-phosphate (R01600, EC 2.7.1.2). Catalysed by glucokinase: N559_1513.
- Apo-[acyl-carrier protein] <=> Acyl-carrier protein. CoA + Apo-[acyl-carrier protein] <=> Adenosine 3',5'-bisphosphate + Acyl-carrier protein (R01625, EC 2.7.8.7). Catalysed by holo-[acyl-carrier protein] synthase: N559_1365; enterobactin synthetase component D / holo-[acyl-carrier protein] synthase: N559_3725.
- alpha-D-Glucose <=> alpha-D-Glucose 6-phosphate. ATP + alpha-D-Glucose <=> ADP + alpha-D-Glucose 6-phosphate (R01786, EC 2.7.1.2). Catalysed by glucokinase: N559_1513.
- (S)-3-Hydroxybutanoyl-CoA <=> Acetoacetyl-CoA. (S)-3-Hydroxybutanoyl-CoA + NAD+ <=> Acetoacetyl-CoA + NADH + H+ (R01975, EC 1.1.1.35). Catalysed by 3-hydroxyacyl-CoA dehydrogenase / enoyl-CoA hydratase / 3-hydroxybutyryl-CoA epimerase: N559_1528; 3-hydroxyacyl-CoA dehydrogenase / enoyl-CoA hydratase / 3-hydroxybutyryl-CoA epimerase / enoyl-CoA isomerase: N559_4948.
- N-Acetylornithine <=> N-Acetyl-L-glutamate 5-semialdehyde. N-Acetylornithine + 2-Oxoglutarate <=> N-Acetyl-L-glutamate 5-semialdehyde + L-Glutamate (R02283, EC 2.6.1.11). Catalysed by acetylornithine/N-succinyldiaminopimelate aminotransferase: N559_0409.
- Prunasin <=> Mandelonitrile. Prunasin + H2O <=> Mandelonitrile + D-Glucose (R02558, EC 3.2.1.21). Catalysed by beta-glucosidase: N559_1688.
- (R,R)-Butane-2,3-diol <=> (R)-Acetoin. (R,R)-Butane-2,3-diol + NAD+ <=> (R)-Acetoin + NADH + H+ (R02946, EC 1.1.1.4). Catalysed by meso-butanediol dehydrogenase / (S,S)-butanediol dehydrogenase / diacetyl reductase: N559_2227, N559_3734.
- Prunasin <=> Amygdalin. Prunasin + D-Glucose <=> Amygdalin + H2O (R02985, EC 3.2.1.21). Catalysed by beta-glucosidase: N559_1688.
- (S)-3-Hydroxybutanoyl-CoA <=> Crotonoyl-CoA. (S)-3-Hydroxybutanoyl-CoA <=> Crotonoyl-CoA + H2O (R03026, EC 4.2.1.17). Catalysed by enoyl-CoA hydratase: N559_2857; 3-hydroxyacyl-CoA dehydrogenase / enoyl-CoA hydratase / 3-hydroxybutyryl-CoA epimerase: N559_1528; 3-hydroxyacyl-CoA dehydrogenase / enoyl-CoA hydratase / 3-hydroxybutyryl-CoA epimerase / enoyl-CoA isomerase: N559_4948.
- (R)-3-(4-Hydroxyphenyl)lactate <=> 3-(4-Hydroxyphenyl)pyruvate. (R)-3-(4-Hydroxyphenyl)lactate + NAD+ <=> 3-(4-Hydroxyphenyl)pyruvate + NADH + H+ (R03337, EC 1.1.1.237). Catalysed by hydroxycarboxylate dehydrogenase B: N559_2201.
- (R)-3-(4-Hydroxyphenyl)lactate <=> 3-(4-Hydroxyphenyl)pyruvate. (R)-3-(4-Hydroxyphenyl)lactate + NADP+ <=> 3-(4-Hydroxyphenyl)pyruvate + NADPH + H+ (R03339, EC 1.1.1.237). Catalysed by hydroxycarboxylate dehydrogenase B: N559_2201.
- (S,S)-Butane-2,3-diol <=> (S)-Acetoin. (S,S)-Butane-2,3-diol + NAD+ <=> (S)-Acetoin + NADH + H+ (R03707, EC 1.1.1.76). Catalysed by meso-butanediol dehydrogenase / (S,S)-butanediol dehydrogenase / diacetyl reductase: N559_2227, N559_3734.
- 5-Phosphoribosylamine <=> 5'-Phosphoribosylglycinamide. ATP + 5-Phosphoribosylamine + Glycine <=> ADP + Orthophosphate + 5'-Phosphoribosylglycinamide (R04144, EC 6.3.4.13). Catalysed by phosphoribosylamine---glycine ligase: N559_4910.
- 5'-Phosphoribosylglycinamide <=> 5'-Phosphoribosyl-N-formylglycinamide. 10-Formyltetrahydrofolate + 5'-Phosphoribosylglycinamide <=> Tetrahydrofolate + 5'-Phosphoribosyl-N-formylglycinamide (R04325, EC 2.1.2.2). Catalysed by phosphoribosylglycinamide formyltransferase 1: N559_1428.
- 5'-Phosphoribosyl-N-formylglycinamide <=> 2-(Formamido)-N1-(5'-phosphoribosyl)acetamidine. ATP + 5'-Phosphoribosyl-N-formylglycinamide + L-Glutamine + H2O <=> ADP + Orthophosphate + 2-(Formamido)-N1-(5'-phosphoribosyl)acetamidine + L-Glutamate (R04463, EC 6.3.5.3). Catalysed by phosphoribosylformylglycinamidine synthase: N559_1372.
- 2-(Formamido)-N1-(5'-phosphoribosyl)acetamidine <=> Aminoimidazole ribotide. ATP + 2-(Formamido)-N1-(5'-phosphoribosyl)acetamidine <=> ADP + Orthophosphate + Aminoimidazole ribotide (R04208, EC 6.3.3.1). Catalysed by phosphoribosylformylglycinamidine cyclo-ligase: N559_1429.
- Aminoimidazole ribotide <=> 5-Carboxyamino-1-(5-phospho-D-ribosyl)imidazole. ATP + Aminoimidazole ribotide + HCO3- <=> ADP + Orthophosphate + 5-Carboxyamino-1-(5-phospho-D-ribosyl)imidazole (R07404, EC 6.3.4.18). Catalysed by 5-(carboxyamino)imidazole ribonucleotide synthase: N559_3922.
- 1-(5-Phospho-D-ribosyl)-5-amino-4-imidazolecarboxylate <=> 1-(5'-Phosphoribosyl)-5-amino-4-(N-succinocarboxamide)-imidazole. ATP + 1-(5-Phospho-D-ribosyl)-5-amino-4-imidazolecarboxylate + L-Aspartate <=> ADP + Orthophosphate + 1-(5'-Phosphoribosyl)-5-amino-4-(N-succinocarboxamide)-imidazole (R04591, EC 6.3.2.6). Catalysed by phosphoribosylaminoimidazole-succinocarboxamide synthase: N559_1444.
- 1-(5'-Phosphoribosyl)-5-amino-4-(N-succinocarboxamide)-imidazole <=> 1-(5'-Phosphoribosyl)-5-amino-4-imidazolecarboxamide. 1-(5'-Phosphoribosyl)-5-amino-4-(N-succinocarboxamide)-imidazole <=> Fumarate + 1-(5'-Phosphoribosyl)-5-amino-4-imidazolecarboxamide (R04559, EC 4.3.2.2). Catalysed by adenylosuccinate lyase: N559_3156.
- 1-(5'-Phosphoribosyl)-5-amino-4-imidazolecarboxamide <=> 1-(5'-Phosphoribosyl)-5-formamido-4-imidazolecarboxamide. 10-Formyltetrahydrofolate + 1-(5'-Phosphoribosyl)-5-amino-4-imidazolecarboxamide <=> Tetrahydrofolate + 1-(5'-Phosphoribosyl)-5-formamido-4-imidazolecarboxamide (R04560, EC 2.1.2.3). Catalysed by phosphoribosylaminoimidazolecarboxamide formyltransferase / IMP cyclohydrolase: N559_4909.
- 5'-Phosphoribosylglycinamide <=> 5'-Phosphoribosyl-N-formylglycinamide. Formate + ATP + 5'-Phosphoribosylglycinamide <=> ADP + Orthophosphate + 5'-Phosphoribosyl-N-formylglycinamide (R06974, EC 6.3.1.21). Catalysed by phosphoribosylglycinamide formyltransferase 2: N559_1897.
- (2S,3S)-3-Hydroxy-2-methylbutanoyl-CoA <=> 2-Methylacetoacetyl-CoA. (2S,3S)-3-Hydroxy-2-methylbutanoyl-CoA + NAD+ <=> 2-Methylacetoacetyl-CoA + NADH + H+ (R04203, EC 1.1.1.35). Catalysed by 3-hydroxyacyl-CoA dehydrogenase / enoyl-CoA hydratase / 3-hydroxybutyryl-CoA epimerase: N559_1528; 3-hydroxyacyl-CoA dehydrogenase / enoyl-CoA hydratase / 3-hydroxybutyryl-CoA epimerase / enoyl-CoA isomerase: N559_4948.
- (2S,3S)-3-Hydroxy-2-methylbutanoyl-CoA <=> 2-Methylbut-2-enoyl-CoA. (2S,3S)-3-Hydroxy-2-methylbutanoyl-CoA <=> 2-Methylbut-2-enoyl-CoA + H2O (R04204, EC 4.2.1.17). Catalysed by enoyl-CoA hydratase: N559_2857; 3-hydroxyacyl-CoA dehydrogenase / enoyl-CoA hydratase / 3-hydroxybutyryl-CoA epimerase: N559_1528; 3-hydroxyacyl-CoA dehydrogenase / enoyl-CoA hydratase / 3-hydroxybutyryl-CoA epimerase / enoyl-CoA isomerase: N559_4948.
- 2-Octaprenyl-6-methoxy-1,4-benzoquinone <=> 2-Octaprenyl-3-methyl-6-methoxy-1,4-benzoquinone. 2-Octaprenyl-6-methoxy-1,4-benzoquinone + S-Adenosyl-L-methionine <=> 2-Octaprenyl-3-methyl-6-methoxy-1,4-benzoquinone + S-Adenosyl-L-homocysteine (R04990). Catalysed by demethylmenaquinone methyltransferase / 2-methoxy-6-polyprenyl-1,4-benzoquinol methylase: N559_4960.
- Ethanol <=> Acetaldehyde. Ethanol + Ubiquinone <=> Acetaldehyde + Ubiquinol (R09479, EC 1.1.5.5). Catalysed by alcohol dehydrogenase (quinone), cytochrome c subunit: N559_2209.
- meso-2,3-Butanediol <=> (R)-Acetoin. meso-2,3-Butanediol + NAD+ <=> (R)-Acetoin + NADH + H+ (R10505, EC 1.1.1.-). Catalysed by meso-butanediol dehydrogenase / (S,S)-butanediol dehydrogenase / diacetyl reductase: N559_2227, N559_3734.
- Links Sinigrin and Sinigrin-6-phosphate. Sinigrin + Protein N(pi)-phospho-L-histidine <=> Sinigrin-6-phosphate + Protein histidine (R13791, EC 2.7.1.-). Catalysed by beta-glucoside PTS system EIICBA component: N559_1678.
- UDP-glucose <=> D-Glucose 1-phosphate. UTP + D-Glucose 1-phosphate <=> Diphosphate + UDP-glucose (R00289, EC 2.7.7.9). Catalysed by UTP--glucose-1-phosphate uridylyltransferase: N559_1747, N559_2076.
- D-Fructose <=> D-Fructose 6-phosphate. ATP + D-Fructose <=> ADP + D-Fructose 6-phosphate (R00760, EC 2.7.1.4). Catalysed by fructokinase: N559_1158, N559_3831, N559_4075.
- Sucrose <=> D-Fructose. Sucrose + H2O <=> D-Fructose + D-Glucose (R00801, EC 3.2.1.20, 3.2.1.26). Catalysed by alpha-glucosidase: N559_3479; beta-fructofuranosidase: N559_0976, N559_3834.
- UDP-glucose <=> alpha,alpha'-Trehalose 6-phosphate. UDP-glucose + alpha-D-Glucose 6-phosphate <=> UDP + alpha,alpha'-Trehalose 6-phosphate (R02737, EC 2.4.1.15). Catalysed by trehalose 6-phosphate synthase: N559_1867.
- alpha,alpha'-Trehalose 6-phosphate <=> alpha,alpha-Trehalose. alpha,alpha'-Trehalose 6-phosphate + H2O <=> alpha,alpha-Trehalose + Orthophosphate (R02778, EC 3.1.3.12). Catalysed by trehalose 6-phosphate phosphatase: N559_1866.
- Enzyme N6-(dihydrolipoyl)lysine + NAD+ <=> Enzyme N6-(lipoyl)lysine + NADH + H+ (R07618, EC 1.8.1.4). Catalysed by dihydrolipoyl dehydrogenase: N559_4152, N559_4307.
- Sinigrin-6-phosphate + H2O <=> Allyl isothiocyanate + Sulfate + D-Glucose 6-phosphate (R13792, EC 3.2.1.86). Catalysed by 6-phospho-beta-glucosidase: N559_0988, phospho-beta-glucosidase B (N559_1165), N559_1183, N559_1431, N559_1679, N559_2326, N559_3484.

Other genes on the map
- N559_0363: thiosulfate sulfurtransferase [K02439; EC 2.8.1.1]
- N559_3200: putative glycerol-3-phosphate acyltransferase PlsX [K03621; EC 2.3.1.274]
- N559_0602: hypothetical protein [K24843]

Modules complete in this genome
- Valine/isoleucine biosynthesis, pyruvate => valine / 2-oxobutanoate => isoleucine (M00019)
- Cysteine biosynthesis, serine => cysteine (M00021)
- Shikimate pathway, phosphoenolpyruvate + erythrose-4P => chorismate (M00022)
- Tryptophan biosynthesis, chorismate => tryptophan (M00023)
- Phenylalanine biosynthesis, chorismate => phenylpyruvate => phenylalanine (M00024)
- Riboflavin biosynthesis, plants and bacteria, GTP => riboflavin/FMN/FAD (M00125)
- C10-C20 isoprenoid biosynthesis, bacteria (M00364)
- Histidine biosynthesis, PRPP => histidine (M00026)
- Glyoxylate cycle (M00012)
- Pantothenate biosynthesis, valine/L-aspartate => pantothenate (M00119)
- Threonine biosynthesis, aspartate => homoserine => threonine (M00018)
- Heme biosynthesis, plants and bacteria, glutamate => heme (M00121)
- Leucine biosynthesis, 2-oxoisovalerate => 2-oxoisocaproate (M00432)
- Siroheme biosynthesis, glutamyl-tRNA => siroheme (M00846)
